One subsystem of 1206730.4 (emmamglass/ProbioticsAndWomensHealth), a genome-scale metabolic model of Nocardia higoensis NBRC 100133: 28 reactions and 129 genes.
The model file names no subsystems; reactions are grouped by the subsystem or pathway that their identifiers have in BiGG, VMH, KEGG or MetaCyc, so a group may be only a fragment of its pathway.
Identifiers like nfa:NFA_5100 are KEGG genes, often of other species, which seem to stand in for this genome's matching genes.

reaction | equation | compartment | EC | gene rule | PMID
2,3-Dehydroadipyl-Coa Hydratase | (3S)-3-Hydroxyadipyl-CoA <=> 5-Carboxy-2-pentenoyl-CoA + H2O | cytosol | 4.2.1.17 | nfa:NFA_5100 or nca:Noca_0802 or nno:NONO_c43290 or nfr:ERS450000_03402 or mmi:MMAR_4758 or fal:FRAAL4766 or psim:KR76_22220 or nbr:O3I_040575 or nfa:NFA_3830 or rrz:CS378_17260 or nfa:NFA_2860 or mthn:4412656_03081 or sphr:BSY17_3460 or nfr:ERS450000_03436 or nfr:ERS450000_05626 or nfr:ERS450000_03074 or sct:SCAT_p0756 or nsl:BOX37_18470 or nfr:ERS450000_04885 or nfa:NFA_10390 or nfr:ERS450000_04545 or msao:MYCSP_03450 or bsol:FSW04_05600 or fre:Franean1_2724 or mva:Mvan_0915 or sok:D0B54_16600 or noz:DMB37_23820 or rcr:NCTC10994_00943 or dex:HWD60_13890 or amq:AMETH_1832 or nfr:ERS450000_03754 or rop:ROP_25300 | -
3-oxo-5,6-dehydrosuberyl-CoA thiolase | (5Z)-7-carboxy-3-oxohept-5-enoyl-CoA + CoA <=> Acetyl-CoA + 5-Carboxy-2-pentenoyl-CoA | cytosol | 2.3.1.16 | mter:4434518_02923 or rxy:Rxyl_2341 or aalg:AREALGSMS7_02917 or gph:GEMMAAP_17180 or psim:KR76_03105 or pbf:CFX0092_A3589 or nah:F5544_34190 or bbm:BN115_3937 or psuu:Psuf_001480 or nfa:NFA_41970 or rdi:CMV14_05695 or amyb:BKN51_39335 | -
Succinyl-CoA:acetyl-CoA C-acyltransferase | Acetyl-CoA + Succinyl-CoA <=> 3-Oxoadipyl-CoA + CoA | cytosol | 2.3.1.-, 2.3.1.16, 2.3.1.174 | rrt:4535765_04346 or nno:NONO_c43390 or gom:D7316_03223 or shy:SHJG_1758 or nfr:ERS450000_04317 or amd:AMED_3855 or rhs:A3Q41_02354 or cgt:cgR_0653 or sle:sle_61190 or nfr:ERS450000_05583 or fri:FraEuI1c_5285 or daer:H9K75_16900 | -
3-Hydroxyadipyl-Coa Dehydrogenase | NAD + (3S)-3-Hydroxyadipyl-CoA <=> NADH + H+ + 3-Oxoadipyl-CoA | cytosol | 1.1.1.157, 1.1.1.35 | nfa:NFA_2860 or nfa:NFA_52290 or mva:Mvan_0915 or gbr:Gbro_4129 or rav:AAT18_06465 or rop:ROP_25300 | -
Acetaldehyde Dehydrogenase (Acetylating) | NAD + CoA + Acetaldehyde <=> NADH + Acetyl-CoA + H+ | cytosol | 1.2.1.10 | gom:D7316_02538 or nfa:NFA_4660 or rop:ROP_34170 or rav:AAT18_14195 | -
trans-Cinnamate,NADH:oxygen oxidoreductase (2,3-hydroxylating) | O2 + (E)-Cinnamate + NADH + H+ => cis-3-(3-Carboxyethenyl)-3,5-cyclohexadiene-1,2-diol + NAD | cytosol | 1.14.12.19 | nfr:ERS450000_02785 or nfa:NFA_50710 or ica:Intca_0840 or gom:D7316_03239 or now:GBF35_13925 or art:Arth_1999 | -
3-(3-Hydroxyphenyl)Propanoate,Nadh:Oxygen Oxidoreductase (2-Hydroxylating) | Dihydro-3-coumaric acid + NADH + O2 + H+ => H2O + NAD + 2,3-Dihydroxyphenylpropanoate | cytosol | 1.14.13.127 | arz:AUT26_01395 or rhz:RHPLAN_55040 or pig:EGT29_17510 or bstg:WT74_05055 or mpa:MAP_0694 or nno:NONO_c37030 or noa:BKM31_20715 or req:REQ_30240 | -
2,3-dihydroxypheylpropionate 1,2-dioxygenase | 2,3-Dihydroxyphenylpropanoate + O2 => 2-Hydroxy-6-oxonona-2,4-diene-1,9-dioate + H+ | cytosol | 1.13.11.16 | req:REQ_30260 or mgi:Mflv_2402 or arz:AUT26_01400 | -
2-Hydroxy-6-Oxonona-2,4-Diene-1,9-Dioate Succinylhydrolase | 2-Hydroxy-6-oxonona-2,4-diene-1,9-dioate + H2O => Succinate + H+ + Oxopent-4-enoate | cytosol | 3.7.1.-, 3.7.1.14 | tcu:Tcur_3522 or rrt:4535765_04583 or mxe:MYXE_10990 or mxe:MYXE_09990 | -
2-oxopent-4-enoate hydratase | Oxopent-4-enoate + H2O <=> 4-Hydroxy-2-oxovalerate | cytosol | 4.2.1.80 | gom:D7316_02539 or rop:ROP_34180 or nfa:NFA_4650 | -
4-Hydroxy-2-Oxopentanoate Pyruvate-Lyase (Acetaldehyde-Forming) | Pyruvate + Acetaldehyde <=> 4-Hydroxy-2-oxovalerate | cytosol | 4.1.3.39 | rrz:CS378_24200 or gom:D7316_02537 or nfa:NFA_4670 | -
(2E)-3-(3-Hydroxyphenyl)Prop-2-Enoate,Nadh:Oxygen Oxidoreductase (2-Hydroxylating) | 3-Coumaric acid + NADH + O2 + H+ => H2O + NAD + 2,3-dihydroxicinnamic acid | cytosol | 1.14.13.127 | arz:AUT26_01395 or rhz:RHPLAN_55040 or pig:EGT29_17510 or bstg:WT74_05055 or mpa:MAP_0694 or nno:NONO_c37030 or noa:BKM31_20715 or req:REQ_30240 | -
2,3-dihydroxycinnamate 1,2-dioxygenase | 2,3-dihydroxicinnamic acid + O2 => 2-Hydroxy-6-ketononatrienedioate + H+ | cytosol | 1.13.11.16 | req:REQ_30260 or mgi:Mflv_2402 or arz:AUT26_01400 | -
2-hydroxy-6-ketononotrienedioate hydrolase | H2O + 2-Hydroxy-6-ketononatrienedioate => H+ + Fumarate + Oxopent-4-enoate | cytosol | 3.7.1.-, 3.7.1.14 | tcu:Tcur_3522 or rrt:4535765_04583 or mxe:MYXE_10990 or mxe:MYXE_09990 | -
2-(1,2-Epoxy-1,2-Dihydrophenyl)Acetyl-Coa Isomerase | 2-Oxepin-2(3H)-ylideneacetyl-CoA => 2-(1,2-Epoxy-1,2-dihydrophenyl)acetyl-CoA | cytosol | 5.3.3.18 | mter:4434518_02923 or rxy:Rxyl_2341 or aalg:AREALGSMS7_02917 or gph:GEMMAAP_17180 or psim:KR76_03105 or pbf:CFX0092_A3589 or nah:F5544_34190 or bbm:BN115_3937 or psuu:Psuf_001480 or nfa:NFA_41970 or rdi:CMV14_05695 or amyb:BKN51_39335 | -
Phenylalanine Transaminase | L-Glutamate + Phenylpyruvate <=> 2-Oxoglutarate + L-Phenylalanine | cytosol | 2.6.1.1, 2.6.1.5, 2.6.1.57 | pmut:DPM13_18890 or nfa:NFA_16320 or nad:NCTC11293_00423 or dde:Dde_3596 or nfa:NFA_18460 or nfr:ERS450000_04006 | -
L-Phenylalanine:Oxygen Oxidoreductase (Decarboxylating) | O2 + L-Phenylalanine => H2O + CO2 + 2-Phenylacetamide | cytosol | 1.11.1.21, 1.11.1.7, 1.13.12.9 | nfr:ERS450000_01138 | -
2-phenylacetamide amidohydrolase | 2-Phenylacetamide + H2O + H+ <=> NH3 + PACT | cytosol | 3.5.1.4 | ncy:NOCYR_5286 or noz:DMB37_30450 or mvq:MYVA_1393 or vei:Veis_0353 or nfr:ERS450000_02236 or lagg:B0E33_10030 | -
Phenylacetate-Coa Ligase | ATP + CoA + PACT => PPi + AMP + 2 H+ + Phenylacetyl-CoA | cytosol | 6.2.1.30 | dov:DSCO28_35770 or nbr:O3I_020045 or dba:Dbac_1405 or dwd:DSCW_47150 or dalk:DSCA_28400 | -
Phenylacetyl-Coa:Oxygen Oxidoreductase (1,2-Epoxidizing) | Phenylacetyl-CoA + NADPH + O2 + H+ => H2O + NADP + 2-(1,2-Epoxy-1,2-dihydrophenyl)acetyl-CoA | cytosol | 1.14.13.149 | npn:JI59_20045 or pcz:PCL1606_12460 or ndk:I601_2864 or alo:CRK60145 or aeb:C6I20_03080 | -
R09840 | H2O + Phenylacetyl-CoA => 2-phenylacetate + CoA + H+ | cytosol | 3.1.2.- | ddn:DND132_1119 or nod:FOH10_06810 or rsa:RSal33209_2672 or glo:Glov_0130 | -
phenylacetyl-CoA:quinone oxidoreductase | H2O + 2 Chinone + Phenylacetyl-CoA <=> Phenylglyoxylyl-CoA + 2 Quinol | cytosol | 1.17.5.1 | azd:CDA09_15515 | -
phenylglyoxylyl-CoA hydrolase | H2O + Phenylglyoxylyl-CoA => Benzoylformate + CoA + H+ | cytosol | 3.1.2.25 | azd:CDA09_15515 | -
Phenylethylalcohol:NAD+ oxidoreductase | alpha-Tolualdehyde + NADH + H+ <=> 2-phenylethanol + NAD | cytosol | 1.1.1.1, 1.1.1.90 | rop:ROP_46940 or nfa:NFA_25980 or gom:D7316_03240 | -
N-Benzoylglycine amidohydrolase | Hippurate + H2O <=> Glycine + Benzoate | cytosol | 3.5.1.32 | cser:CCO03_03485 or vbo:CKY39_16840 or mee:DA075_28555 | -
Caffeoyl-CoA O-methyltransferase | Caffeoyl-CoA + S-Adenosyl-L-methionine <=> Feruloyl-CoA + S-Adenosyl-homocysteine + H+ | cytosol | 2.1.1.104 | aoi:AORI_5443 or salo:EF888_06155 or mhd:Marky_1547 | -
Phenylpropanoate:NAD+ delta2-oxidoreductase | NADH + H+ + (E)-Cinnamate <=> Phenylpropanoate + NAD | cytosol | 1.3.1.31 | tez:BKM78_01835 or cga:Celgi_2720 | -
3-phenylpropanoate,NADH:oxygen oxidoreductase (2,3-hydroxylating) | Phenylpropanoate + NADH + O2 + H+ => cis-3-(3-carboxyethyl)-3,5-cyclohexadiene-1,2-diol + NAD | cytosol | 1.14.12.19 | nfr:ERS450000_02785 or nfa:NFA_50710 or ica:Intca_0840 or gom:D7316_03239 or now:GBF35_13925 or art:Arth_1999 | -

Subsystem: Phenylalanine metabolism